Reactions with no subsystem in Acidimicrobium ferrooxidans (strain DSM 10331 / JCM 15462 / NBRC 103882 / ICP) (part 2 of 4)
Subsystem of Path2Models BMID000000141888, a genome-scale metabolic model of Acidimicrobium ferrooxidans (strain DSM 10331 / JCM 15462 / NBRC 103882 / ICP). It holds 529 reactions and 321 genes.

- H(+) + NADPH + a 3-oxo-dodecanoyl-[acp] <-> a (R)-3-hydroxydodecanoyl-[acp] + NADP(+) in the intracellular. MNXR23874_i (EC 1.1.1.100), no gene assigned.
- H2O + a trans dodec-2-enoyl-[acp] <-> a (R)-3-hydroxydodecanoyl-[acp] in the intracellular. MNXR23875_i (EC 4.2.1.59), no gene assigned.
- H(+) + NADPH + 3-[(3aS,4S,7aS)-7a-methyl-1,5-dioxo-octahydro-1H-inden-4-yl]propanoyl-CoA <-> 5-hydroxy-3-[(3aS,4S,5R,7aS)-7a-methyl-1,5-dioxo-octahydro-1H-inden-4-yl]propanoyl-CoA + NADP(+) in the intracellular. MNXR22342_i (EC 1.1.1.145), no gene assigned.
- AH2 + (2E)-3-[(3aS,4S,5R,7aS)-5-hydroxy-7a-methyl-1-oxo-octahydro-1H-inden-4-yl]prop-2-enoyl-CoA <-> 5-hydroxy-3-[(3aS,4S,5R,7aS)-7a-methyl-1,5-dioxo-octahydro-1H-inden-4-yl]propanoyl-CoA + an oxidized electron acceptor in the intracellular. MNXR62680_i (EC 1.3.99.-), encoded by MetaCyc_GHMR_1560_MONOMER.
- AH2 + fumarate(2-) <-> succinate(2-) + an oxidized electron acceptor in the intracellular. succinate:acceptor oxidoreductase (EC 1.3.99.1), encoded by Afer_0187 or Afer_0188 or Afer_0312 or Afer_0313 or MetaCyc_GHMR_194_MONOMER or MetaCyc_GHMR_321_MONOMER or MetaCyc_GHMR_322_MONOMER.
- AH2 <-> an oxidized electron acceptor + H2 in the intracellular. hydrogen:(acceptor) oxidoreductase (EC 1.12.1.2, 1.12.2.1, 1.12.99.6), no gene assigned.
- 2 H(+) + ascorbate + an oxidized electron acceptor <-> AH2 + Ascorbate radical in the intracellular. MNXR62255_i, no gene assigned.
- 2 H2O + an oxidized electron acceptor <-> hydrogen peroxide + AH2 in the intracellular. donor:hydrogen-peroxide oxidoreductase (EC 1.11.1.16, 1.11.1.21, 1.11.1.7), encoded by MetaCyc_GHMR_304_MONOMER.
- H(+) + 2-acetyllactate + an oxidized electron acceptor <-> CO(2) + butane-2,3-dione + AH2 in the intracellular. MNXR63289_i, no gene assigned.
- H2O + carbon monoxide + an oxidized electron acceptor <-> CO(2) + AH2 in the intracellular. MNXR58298_i (EC 1.2.99.2), encoded by MetaCyc_GHMR_1603_MONOMER or MetaCyc_GHMR_1609_MONOMER or MetaCyc_GHMR_1625_MONOMER.
- 2 H(+) + 2-iminoacetate + 5'-deoxyadenosine + L-methionine zwitterion + 4-methylphenol + an oxidized electron acceptor <-> S-adenosyl-L-methionine + AH2 + L-tyrosine zwitterion in the intracellular. MNXR57578_i (EC 4.1.99.19), no gene assigned.
- H(+) + formate + an oxidized electron acceptor <-> CO(2) + AH2 in the intracellular. formate:acceptor oxidoreductase (EC 1.1.99.33), encoded by MetaCyc_GHMR_834_MONOMER or MetaCyc_GHMR_847_MONOMER.
- H(+) + NADH(2-) + an oxidized electron acceptor <-> AH2 + NAD(+) in the intracellular. NADH:acceptor oxidoreductase (EC 1.6.99.3, 1.6.99.5), encoded by MetaCyc_GHMR_990_MONOMER or MetaCyc_GHMR_376_MONOMER or MetaCyc_GHMR_378_MONOMER or MetaCyc_GHMR_380_MONOMER or MetaCyc_GHMR_140_MONOMER or MetaCyc_GHMR_373_MONOMER or MetaCyc_GHMR_375_MONOMER or MetaCyc_GHMR_377_MONOMER or MetaCyc_GHMR_379_MONOMER or MetaCyc_GHMR_383_MONOMER or MetaCyc_GHMR_384_MONOMER or MetaCyc_GHMR_385_MONOMER.
- 2 H2O + chlorite + an oxidized electron acceptor <-> H(+) + perchlorate + AH2 in the intracellular. MNXR62396_i (EC 1.97.1.-), no gene assigned.
- H(+) + H2O + chlorite + an oxidized electron acceptor <-> AH2 + chlorate in the intracellular. Chlorite:acceptor oxidoreductase (EC 1.97.1.1), no gene assigned.
- AH2 + (S)-DNPA <-> 5-Deoxodihydrokalafungin + an oxidized electron acceptor in the intracellular. MNXR63994_i, no gene assigned.
- 5 H(+) + NADH(2-) + L-glutamine residue <-> 4 H(+) + an ubiquinol + NAD(+) in the intracellular. MNXR62045_i (EC 1.6.5.3), encoded by MetaCyc_GHMR_372_MONOMER or MetaCyc_GHMR_374_MONOMER or MetaCyc_GHMR_381_MONOMER or MetaCyc_GHMR_382_MONOMER or MetaCyc_GHMR_682_MONOMER or MetaCyc_GHMR_990_MONOMER.
- L-glutamine residue + sn-glycerol 3-phosphate(2-) <-> an ubiquinol + glycerone phosphate in the intracellular. MNXR63900_i (EC 1.1.5.3), encoded by MetaCyc_GHMR_894_MONOMER.
- 5 H(+) + 2 H2O + 2 L-glutamine residue <-> 5 H(+) + 2 an ubiquinol + dioxygen in the intracellular. MNXR62587_i (EC 1.10.3.10, 1.10.3.11), encoded by MetaCyc_GHMR_538_MONOMER.
- 2 a reduced c-type cytochrome + L-glutamine residue <-> an ubiquinol + 2 ferricytochrome c in the intracellular. MNXR61449_i (EC 1.10.2.2), no gene assigned.
- 4 H(+) + 2 H2O + 2 L-glutamine residue <-> 4 H(+) + 2 an ubiquinol + dioxygen in the intracellular. MNXR63906_i (EC 1.10.3.-), encoded by MetaCyc_GHMR_538_MONOMER.
- succinate(2-) + L-glutamine residue <-> an ubiquinol + fumarate(2-) in the intracellular. MNXR64189_i (EC 1.3.5.1), encoded by MetaCyc_GHMR_194_MONOMER or MetaCyc_GHMR_195_MONOMER.
- H2O + pyruvate + L-glutamine residue <-> CO(2) + an ubiquinol + acetate in the intracellular. MNXR62394_i (EC 1.2.5.1), encoded by MetaCyc_GHMR_723_MONOMER.
- (S)-dihydroorotate + L-glutamine residue <-> an ubiquinol + orotate in the intracellular. MNXR63948_i (EC 1.3.5.2, 1.3.99.11), encoded by MetaCyc_GHMR_1738_MONOMER.
- H(+) + NADH(2-) + L-glutamine residue <-> an ubiquinol + NAD(+) in the intracellular. MNXR63912_i (EC 1.6.5.3, 1.6.5.9), encoded by MetaCyc_GHMR_372_MONOMER or MetaCyc_GHMR_381_MONOMER or MetaCyc_GHMR_990_MONOMER.
- H(+) + NADH(2-) + lipoamide <-> (R)-dihydrolipoamide + NAD(+) in the intracellular. Dihydrolipoamide:NAD+ oxidoreductase (EC 1.8.1.4), encoded by MetaCyc_GHMR_302_MONOMER or MetaCyc_GHMR_727_MONOMER or MetaCyc_GHMR_839_MONOMER.
- H(+) + NADH(2-) + a trans hexadecenoyl-[acp] <-> a palmitoyl-[acp] + NAD(+) in the intracellular. MNXR23954_i (EC 1.3.1.9), no gene assigned.
- a palmitoyl-[acp] + a malonyl-[acp] <-> a 3-oxo-stearoyl-[acp] + CO(2) + holo-[acyl-carrier protein] in the intracellular. RXN3O-1803, encoded by MetaCyc_GHMR_1106_MONOMER.
- a cis-delta17-C36:1-[acp] + a malonyl-[acp] <-> a cis-delta19-3-oxo-C38:1-[acp] + CO(2) + holo-[acyl-carrier protein] in the intracellular. MNXR64009_i (EC 2.3.1.41), encoded by MetaCyc_GHMR_1106_MONOMER.
- a cis-delta19-C38:1-[acp] + a malonyl-[acp] <-> a cis-delta21-3-oxo-C40:1-[acp] + CO(2) + holo-[acyl-carrier protein] in the intracellular. MNXR64018_i (EC 2.3.1.41), encoded by MetaCyc_GHMR_1106_MONOMER.
- a cis-delta11-3-oxo-C30:1-[acp] + CO(2) + holo-[acyl-carrier protein] <-> a cis-delta9-C28:1-[acp] + a malonyl-[acp] in the intracellular. MNXR64020_i (EC 2.3.1.41), encoded by MetaCyc_GHMR_1106_MONOMER.
- a cis-delta5-C24:1-[acp] + a malonyl-[acp] <-> a cis-delta7-3-oxo-C26:1-[acp] + CO(2) + holo-[acyl-carrier protein] in the intracellular. MNXR64045_i (EC 2.3.1.41), encoded by MetaCyc_GHMR_1106_MONOMER.
- CO(2) + a 3-oxo-palmitoyl-[acp] + holo-[acyl-carrier protein] <-> a myristoyl-[acp] + a malonyl-[acp] in the intracellular. MNXR37885_i (EC 2.3.1.41), no gene assigned.
- H(+) + NADH(2-) + a trans tetradec-2-enoyl-[acp] <-> a myristoyl-[acp] + NAD(+) in the intracellular. MNXR23953_i (EC 1.3.1.9), no gene assigned.
- H(+) + a myristoyl-[acp] + malonyl-CoA <-> CoA + CO(2) + a 3-oxo-palmitoyl-[acp] in the intracellular. MNXR63797_i (EC 2.3.1.41), encoded by MetaCyc_GHMR_1109_MONOMER or MetaCyc_GHMR_1106_MONOMER.
- H(+) + NADPH + a 3-oxo-palmitoyl-[acp] <-> an (R)-3-hydroxypalmitoyl-[acp] + NADP(+) in the intracellular. MNXR23882_i (EC 1.1.1.100), no gene assigned.
- H2O + a trans hexadecenoyl-[acp] <-> an (R)-3-hydroxypalmitoyl-[acp] in the intracellular. MNXR20008_i (EC 4.2.1.59), no gene assigned.
- H(+) + NADPH + a 3-oxoacyl-[acp] <-> NADP(+) + a (3R)-3-hydroxyacyl-[acyl-carrier protein] in the intracellular. MNXR19616_i (EC 1.1.1.100), no gene assigned.
- H2O + a trans-2-enoyl-[acyl-carrier protein] <-> a (3R)-3-hydroxyacyl-[acyl-carrier protein] in the intracellular. MNXR19611_i (EC 4.2.1.59), no gene assigned.
- H(+) + NADPH + precorrin-6A <-> NADP(+) + precorrin-6B in the intracellular. MNXR32099_i (EC 1.3.1.54), no gene assigned.
- H2O + aldehyde + NADP(+) <-> 2 H(+) + NADPH + fatty acid anion in the intracellular. aldehyde:NADP+ oxidoreductase (EC 1.2.1.4, 1.2.1.5), encoded by MetaCyc_GHMR_97_MONOMER or MetaCyc_GHMR_583_MONOMER or MetaCyc_GHMR_1226_MONOMER or MetaCyc_GHMR_1408_MONOMER.
- H2O + acyl-[acyl-carrier protein] <-> fatty acid anion + holo-[acyl-carrier protein] in the intracellular. MNXR63417_i (EC 3.1.2.14), encoded by MetaCyc_GHMR_810_MONOMER.
- H2O + 1,2-diacyl-sn-glycerol <-> H(+) + 2-acylglycerol + fatty acid anion in the intracellular. 1,2-Diacyl-sn-glycerol acylhydrolase (EC 3.1.1.-, 3.1.1.3), no gene assigned.
- 2-acylglycerol <-> a monoacylglycerol in the intracellular. MNXR63184_i, no gene assigned.
- H2O + monocarboxylic acid amide <-> H(+) + NH4(+) + fatty acid anion in the intracellular. Monocarboxylic acid amide amidohydrolase (EC 3.5.1.4), encoded by MetaCyc_GHMR_1218_MONOMER or MetaCyc_GHMR_1490_MONOMER or MetaCyc_GHMR_239_MONOMER or MetaCyc_GHMR_1589_MONOMER.
- 3 H(+) + NH4(+) + 2 reduced ferredoxin + 2-oxoglutarate <-> 2 oxidized ferredoxin + H2O + L-glutamate in the intracellular. L-glutamate:ferredoxin oxidoreductase (deaminating) (EC 1.4.7.1), encoded by MetaCyc_GHMR_2036_MONOMER.
- H(+) + CO(2) + reduced ferredoxin <-> oxidized ferredoxin + H2O + carbon monoxide in the intracellular. MNXR57132_i (EC 1.2.7.4), encoded by MetaCyc_GHMR_1603_MONOMER.
- 3 H(+) + 5'-deoxyadenosine + formate + L-methionine zwitterion + 4-amino-2-methyl-5-phosphonatomethylpyrimidine(2-) + carbon monoxide <-> S-adenosyl-L-methionine + 5-amino-1-(5-phosphonato-D-ribosyl)imidazol-3-ium in the intracellular. MNXR57577_i (EC 4.1.99.17), encoded by MetaCyc_GHMR_1903_MONOMER.
- S-adenosyl-L-homocysteine + cobalt-precorrin-5A <-> S-adenosyl-L-methionine + cobalt-precorrin-4 in the intracellular. MNXR37817_i (EC 2.1.1.133), encoded by MetaCyc_GHMR_819_MONOMER.
- H(+) + S-adenosyl-L-methionine + cobalt-precorrin-3 <-> S-adenosyl-L-homocysteine + cobalt-precorrin-4 in the intracellular. MNXR37816_i (EC 2.1.1.131), encoded by MetaCyc_GHMR_543_MONOMER or MetaCyc_GHMR_815_MONOMER or MetaCyc_GHMR_819_MONOMER.
- H(+) + S-adenosyl-L-homocysteine + cobalt-precorrin-3 <-> S-adenosyl-L-methionine + cobalt-precorrin-2 in the intracellular. MNXR37815_i (EC 2.1.1.151), no gene assigned.
- 4 H(+) + cobalt-precorrin-2 <-> precorrin-2(7-) + Co(2+) in the intracellular. MNXR63613_i (EC 4.99.1.3), no gene assigned.
- H(+) + precorrin-3A(7-) + S-adenosyl-L-homocysteine <-> S-adenosyl-L-methionine + precorrin-2(7-) in the intracellular. MNXR4115_i (EC 2.1.1.130), encoded by MetaCyc_GHMR_548_MONOMER.
- S-adenosyl-L-homocysteine + precorrin-2(7-) <-> S-adenosyl-L-methionine + precorrin-1(8-) in the intracellular. MNXR6043_i (EC 2.1.1.107), encoded by MetaCyc_GHMR_819_MONOMER.
- H(+) + S-adenosyl-L-homocysteine + precorrin-1(8-) <-> S-adenosyl-L-methionine + uroporphyrinogen III(8-) in the intracellular. S-adenosyl-L-methionine:uroporphyrinogen-III C-methyltransferase (EC 2.1.1.107), encoded by MetaCyc_GHMR_976_MONOMER or MetaCyc_GHMR_1435_MONOMER.
- 2 H(+) + precorrin-4(8-) + S-adenosyl-L-homocysteine <-> S-adenosyl-L-methionine + precorrin-3B in the intracellular. MNXR36765_i (EC 2.1.1.131), encoded by MetaCyc_GHMR_815_MONOMER.
- H2O + NAD(+) + precorrin-3B <-> H(+) + NADH(2-) + precorrin-3A(7-) + dioxygen in the intracellular. MNXR37261_i (EC 1.14.13.83), no gene assigned.
- CoA + 2-oxoglutarate + NAD(+) <-> NADH(2-) + CO(2) + succinyl-CoA in the intracellular. MNXR61625_i, encoded by MetaCyc_GHMR_839_MONOMER.
- ADP + phosphate + succinyl-CoA <-> CoA + succinate(2-) + ATP in the intracellular. MNXR64187_i (EC 6.2.1.5), encoded by MetaCyc_GHMR_329_MONOMER or MetaCyc_GHMR_328_MONOMER.
- succinate(2-) + a menaquinone <-> a menaquinol + fumarate(2-) in the intracellular. MNXR52112_i (EC 1.3.5.4), encoded by MetaCyc_GHMR_321_MONOMER.
- protoporphyrinogen(2-) + 3 a menaquinone <-> 3 a menaquinol + Protoporphyrin in the intracellular. MNXR63934_i (EC 1.3.5.3), no gene assigned.
- a menaquinol + oxaloacetate <-> a menaquinone + (S)-malate in the intracellular. MNXR52452_i (EC 1.1.5.4), no gene assigned.
- L-canavanine + fumarate(2-) <-> canavaninosuccinate in the intracellular. MNXR22505_i (EC 4.3.2.1), encoded by MetaCyc_GHMR_1698_MONOMER.
- H(+) + canavaninosuccinate + diphosphate(3-) + AMP <-> O-ureidohomoserine + ATP + L-aspartate(1-) in the intracellular. MNXR20784_i (EC 6.3.4.5), encoded by MetaCyc_GHMR_1699_MONOMER.
- H(+) + CoA + succinate(2-) + GTP <-> GDP(2-) + phosphate + succinyl-CoA in the intracellular. MNXR64188_i (EC 6.2.1.4), encoded by MetaCyc_GHMR_329_MONOMER.
- (R)-methylmalonyl-CoA <-> succinyl-CoA in the intracellular. MNXR62033_i (EC 5.4.99.2), encoded by MetaCyc_GHMR_230_MONOMER or MetaCyc_GHMR_736_MONOMER or MetaCyc_GHMR_1833_MONOMER.
- CoA + 3-oxoadipyl-CoA(5-) <-> acetyl-CoA(4-) + succinyl-CoA in the intracellular. MNXR63213_i (EC 2.3.1.174), encoded by MetaCyc_GHMR_1400_MONOMER.
- H2O + (S)-2,3,4,5-tetrahydrodipicolinate(2-) + succinyl-CoA <-> CoA + L-2-succinylamino-6-oxoheptanedioate(3-) in the intracellular. MNXR64196_i (EC 2.3.1.117), encoded by MetaCyc_GHMR_671_MONOMER.
- CoA + acetoacetyl-CoA <-> 2 acetyl-CoA(4-) in the intracellular. MNXR61851_i (EC 2.3.1.9), encoded by MetaCyc_GHMR_269_MONOMER or MetaCyc_GHMR_1400_MONOMER or MetaCyc_GHMR_113_MONOMER.
- CoA + 2-methylacetoacetyl-CoA(4-) <-> acetyl-CoA(4-) + propanoyl-CoA in the intracellular. MNXR62028_i (EC 2.3.1.9), encoded by MetaCyc_GHMR_269_MONOMER or MetaCyc_GHMR_1400_MONOMER or MetaCyc_GHMR_113_MONOMER.
- H(+) + NADH(2-) + bicarbonate + propanoyl-CoA <-> CoA + H2O + NAD(+) + (S)-methylmalonate semialdehyde in the intracellular. MNXR62331_i (EC 1.2.1.27), no gene assigned.
- (R)-methylmalonate-semialdehyde <-> (S)-methylmalonate semialdehyde in the intracellular. RXN-14056, no gene assigned.
- H(+) + NADH(2-) + a trans dodec-2-enoyl-[acp] <-> a dodecanoyl-[acp] + NAD(+) in the intracellular. MNXR23952_i (EC 1.3.1.9), no gene assigned.
- CoA + 3-methyl-2-oxobutanoate + NAD(+) <-> NADH(2-) + CO(2) + isobutyryl-CoA in the intracellular. 3-methyl-2-oxobutanoate:NAD+ oxidoreductase (CoA-mehtylpropanoylating) (EC 1.2.1.25), encoded by MetaCyc_GHMR_837_MONOMER.
- 8 CoA + 8 CO(2) + octaketide <-> a polyketide synthase containing an [acp] domain + 8 malonyl-CoA in the intracellular. MNXR63992_i (EC 2.3.1.-), no gene assigned.
- H(+) + a butyryl-[acp] + malonyl-CoA <-> CoA + CO(2) + a 3-oxo-hexanoyl-[acp] in the intracellular. MNXR63792_i (EC 2.3.1.41), encoded by MetaCyc_GHMR_1109_MONOMER or MetaCyc_GHMR_1106_MONOMER.
- CO(2) + a 3-oxo-hexanoyl-[acp] + holo-[acyl-carrier protein] <-> a butyryl-[acp] + a malonyl-[acp] in the intracellular. MNXR37880_i (EC 2.3.1.41), encoded by MetaCyc_GHMR_1106_MONOMER.
- H(+) + NADH(2-) + a crotonyl-[acp] <-> a butyryl-[acp] + NAD(+) in the intracellular. MNXR23948_i (EC 1.3.1.9), no gene assigned.
- 3 H(+) + 2 NADH(2-) + L-histidine zwitterion <-> L-histidinol(1+) + H2O + 2 NAD(+) in the intracellular. L-Histidinol:NAD+ oxidoreductase (EC 1.1.1.23), encoded by MetaCyc_GHMR_1131_MONOMER.
- H(+) + NADH(2-) + a trans oct-2-enoyl-[acp] <-> an octanoyl-[acp] + NAD(+) in the intracellular. MNXR23950_i (EC 1.3.1.9), no gene assigned.
- an octanoyl-[acp] + lipoylprotein <-> a [lipoyl-carrier protein] N6-octanoyl-L-lysine + holo-[acyl-carrier protein] in the intracellular. MNXR63989_i (EC 2.3.1.181), no gene assigned.
- 2 5'-deoxyadenosine + 2 L-methionine zwitterion + a [lipoyl-carrier protein] N6-lipoyl-L-lysine <-> 2 S-adenosyl-L-methionine + a [lipoyl-carrier protein] N6-octanoyl-L-lysine + 2 hydrogen sulfide in the intracellular. MNXR63990_i (EC 2.8.1.8), encoded by MetaCyc_GHMR_729_MONOMER.
- ATP + octanoate + lipoylprotein <-> diphosphate(3-) + AMP + a [lipoyl-carrier protein] N6-octanoyl-L-lysine in the intracellular. MNXR63877_i, no gene assigned.
- 2'-deoxyribonucleoside triphosphate + DNA <-> diphosphate(3-) + DNA in the intracellular. Deoxynucleoside triphosphate:DNA deoxynucleotidyltransferase (EC 2.7.7.31, 2.7.7.49, 2.7.7.7), encoded by MetaCyc_GHMR_1652_MONOMER or MetaCyc_GHMR_2_MONOMER or MetaCyc_GHMR_109_MONOMER or MetaCyc_GHMR_1099_MONOMER or MetaCyc_GHMR_1651_MONOMER or MetaCyc_GHMR_1678_MONOMER.
- H2O + a RNA-DNA hybrid <-> DNA + a nucleoside monophosphate in the intracellular. MNXR61655_i (EC 3.1.26.4), encoded by MetaCyc_GHMR_724_MONOMER or MetaCyc_GHMR_601_MONOMER.
- a tRNA precursor with a 5' extension and a short 3' extension <-> a tRNA precursor with a 5' extension + a nucleoside monophosphate in the intracellular. MNXR38001_i (EC 3.1.13.5), encoded by MetaCyc_GHMR_1655_MONOMER.
- a tRNA precursor with a 5' extension and a long 3' trailer <-> a tRNA precursor with a 5' extension + a nucleoside monophosphate in the intracellular. MNXR37944_i (EC 3.1.13.1), no gene assigned.
- a tRNA precursor with a 5' extension <-> a single-stranded RNA + an uncharged tRNA in the intracellular. MNXR24308_i (EC 3.1.26.5), encoded by MetaCyc_GHMR_2088_MONOMER.
- a tRNA precursor with a 5' extension and a short 3' extension <-> a single-stranded RNA + a tRNA precursor with a short 3' extension in the intracellular. MNXR19665_i (EC 3.1.26.5), encoded by MetaCyc_GHMR_2088_MONOMER.
- RNase III mRNA processing substrate <-> RNase III processing product mRNA + 2 a single-stranded RNA in the intracellular. MNXR19663_i (EC 3.1.26.3), encoded by MetaCyc_GHMR_1542_MONOMER.
- a tRNA precursor with a short 3' extension <-> an uncharged tRNA + a nucleoside monophosphate in the intracellular. MNXR38002_i (EC 3.1.13.5), encoded by MetaCyc_GHMR_1655_MONOMER.
- ribonucleoside diphosphate + an uncharged tRNA <-> a tRNA precursor with a short 3' extension + phosphate in the intracellular. MNXR38000_i (EC 2.7.7.56), encoded by MetaCyc_GHMR_1792_MONOMER.
- a tRNA precursor with a 5' extension and a long 3' trailer <-> a tRNA precursor with a 5' extension and a short 3' extension + a nucleoside monophosphate in the intracellular. MNXR37998_i (EC 3.1.13.1), encoded by MetaCyc_GHMR_654_MONOMER.
- a polycistronic tRNA precursor <-> a tRNA precursor with a 5' extension and a short 3' extension + a polycistronic tRNA precursor in the intracellular. MNXR24313_i (EC 3.1.26.12), no gene assigned.
- ribonucleoside diphosphate + a tRNA precursor with a 5' extension <-> a tRNA precursor with a 5' extension and a short 3' extension + phosphate in the intracellular. MNXR37999_i (EC 2.7.7.56), encoded by MetaCyc_GHMR_1792_MONOMER.
- a polycistronic tRNA precursor <-> a polycistronic tRNA precursor + a tRNA precursor with a 5' extension and a long 3' trailer in the intracellular. MNXR24306_i (EC 3.1.26.12), no gene assigned.
- H2O + a dinucleotide (nucleic acid) <-> 2 H(+) + 2 a nucleoside monophosphate in the intracellular. MNXR62054_i (EC 3.6.1.9), encoded by MetaCyc_GHMR_1222_MONOMER.
- H2O + ribonucleoside triphosphate <-> H(+) + diphosphate(3-) + a nucleoside monophosphate in the intracellular. MNXR36946_i (EC 3.6.1.19), encoded by MetaCyc_GHMR_1630_MONOMER or MetaCyc_GHMR_1791_MONOMER.
- H2O + single-stranded DNA <-> a single-stranded oligodeoxyribonucleotide + a nucleoside monophosphate in the intracellular. MNXR61637_i (EC 3.1.11.6), encoded by MetaCyc_GHMR_1212_MONOMER.
- Dimethylallyl diphosphate + polynucleotide <-> diphosphate(3-) + a tRNA containing N6-dimethylallyladenosine in the intracellular. MNXR63935_i (EC 2.5.1.75), encoded by MetaCyc_GHMR_667_MONOMER.
- ATP + messenger RNA <-> diphosphate(3-) + messenger RNA in the intracellular. MNXR62071_i (EC 2.7.7.19), encoded by MetaCyc_GHMR_23_MONOMER.
- diphosphate(3-) + AMP + acetoacetyl-CoA <-> CoA + acetoacetate + ATP in the intracellular. MNXR61848_i (EC 6.2.1.16), encoded by MetaCyc_GHMR_1170_MONOMER.
- H(+) + diphosphate(3-) + GTP <-> H(+) + guanosine 3'-diphosphate 5'-triphosphate + H2O in the intracellular. MNXR63945_i (EC 3.1.7.2), encoded by MetaCyc_GHMR_961_MONOMER.
- a biotinylated [BCCP monomer] + diphosphate(3-) + AMP <-> a [biotin-carboxyl-carrier protein monomer] + ATP + biotin in the intracellular. MNXR20176_i (EC 6.3.4.15), encoded by MetaCyc_GHMR_741_MONOMER or MetaCyc_GHMR_1016_MONOMER or MetaCyc_GHMR_1067_MONOMER or MetaCyc_GHMR_1070_MONOMER or MetaCyc_GHMR_1278_MONOMER.
- H(+) + 1,4-dihydroxy-2-naphthoate + all-trans-Octaprenyl diphosphate <-> diphosphate(3-) + CO(2) + 2-demethylmenaquinol-8 in the intracellular. MNXR55224_i (EC 2.5.1.74), encoded by MetaCyc_GHMR_1667_MONOMER.
- H(+) + S-adenosyl-L-homocysteine + menaquinol-8 <-> S-adenosyl-L-methionine + 2-demethylmenaquinol-8 in the intracellular. MNXR710_i (EC 2.1.1.163), encoded by MetaCyc_GHMR_855_MONOMER.
- 2 H(+) + an epoxyqueuosine34 in tRNA + adenine + L-methionine zwitterion <-> a 7-aminomethyl-7-deazaguanosine34 in tRNA + S-adenosyl-L-methionine in the intracellular. MNXR24120_i (EC 2.4.99.17), encoded by MetaCyc_GHMR_957_MONOMER.
- 7-ammoniomethyl-7-deazaguanine + a guanine34 in tRNA <-> a 7-aminomethyl-7-deazaguanosine34 in tRNA + guanine in the intracellular. MNXR63854_i (EC 2.4.2.29), encoded by MetaCyc_GHMR_958_MONOMER.
- H2O + guanosine <-> aldehydo-D-ribose + guanine in the intracellular. MNXR24172_i (EC 3.2.2.1), no gene assigned.
- H2O + uridine <-> uracil + aldehydo-D-ribose in the intracellular. MNXR6175_i (EC 3.2.2.3), no gene assigned.
- beta-D-ribose <-> aldehydo-D-ribose in the intracellular. MNXR24255_i, no gene assigned.
- H2O + cytidine <-> aldehydo-D-ribose + cytosine in the intracellular. MNXR5507_i (EC 3.2.2.-), no gene assigned.
- H(+) + queuine + a guanine34 in tRNA <-> guanine + queuosine at position 34 of a tRNA in the intracellular. MNXR62085_i (EC 2.4.2.29), encoded by MetaCyc_GHMR_958_MONOMER.
- an epoxyqueuosine34 in tRNA <-> queuosine at position 34 of a tRNA in the intracellular. MNXR49556_i, no gene assigned.
- H(+) + S-adenosyl-L-homocysteine + tRNA containing 5-methylaminomethyl-2-thiouridylate <-> S-adenosyl-L-methionine + a tRNA containing 5-aminomethyl-2-thiouridine in the intracellular. S-adenosyl-L-methionine:tRNA 5-methylaminomethyl-2-thiouridine methyltransferase (EC 2.1.1.61), encoded by MetaCyc_GHMR_1594_MONOMER.
- H(+) + S-adenosyl-L-homocysteine + acetate + precorrin-6A <-> precorrin-5(8-) + S-adenosyl-L-methionine + H2O in the intracellular. MNXR32316_i (EC 2.1.1.152), no gene assigned.
- S-adenosyl-L-homocysteine + a methylated methyl acceptor <-> S-adenosyl-L-methionine + a demethylated methyl acceptor in the intracellular. MNXR49698_i (EC 2.1.1.-), no gene assigned.
- H(+) + S-adenosyl-L-homocysteine + N1-methylguanine9 in tRNA <-> guanine9 in tRNA + S-adenosyl-L-methionine in the intracellular. MNXR57541_i (EC 2.1.1.221), encoded by MetaCyc_GHMR_1531_MONOMER.
- H(+) + S-adenosyl-L-homocysteine + N1-methylguanine37 in tRNA <-> guanine37 in tRNA + S-adenosyl-L-methionine in the intracellular. MNXR57540_i (EC 2.1.1.228), encoded by MetaCyc_GHMR_1531_MONOMER.
- S-adenosyl-L-homocysteine + a protein c-terminal s-farnesyl-l-cysteine methyl ester <-> S-adenosyl-L-methionine + a protein c-terminal S-farnesyl-L-cysteine in the intracellular. MNXR19339_i (EC 2.1.1.100), encoded by MetaCyc_GHMR_696_MONOMER.
- H(+) + S-adenosyl-L-homocysteine + a [protein]-N5-methyl-L-glutamine <-> S-adenosyl-L-methionine + a [protein]-L-glutamine in the intracellular. MNXR24116_i, encoded by MetaCyc_GHMR_1849_MONOMER.
- H(+) + 2 S-adenosyl-L-homocysteine + precorrin-2(7-) <-> 2 S-adenosyl-L-methionine + uroporphyrinogen III(8-) in the intracellular. MNXR5286_i (EC 2.1.1.107), encoded by MetaCyc_GHMR_976_MONOMER or MetaCyc_GHMR_1435_MONOMER.
- CO(2) + phosphoenolpyruvate + IDP <-> ITP(3-) + oxaloacetate in the intracellular. MNXR62608_i (EC 4.1.1.32), encoded by MetaCyc_GHMR_703_MONOMER.
- oxaloacetate + phosphate <-> bicarbonate + phosphoenolpyruvate in the intracellular. MNXR6776_i (EC 4.1.1.31), encoded by MetaCyc_GHMR_106_MONOMER.
- H(+) + a carboxylated-biotinylated [BCCP dimer] + ADP + phosphate <-> ATP + bicarbonate + a biotinylated [BCCP dimer] in the intracellular. MNXR20175_i (EC 6.3.4.14), no gene assigned.
- a biotinylated [BCCP dimer] + malonyl-CoA <-> a carboxylated-biotinylated [BCCP dimer] + acetyl-CoA(4-) in the intracellular. MNXR63875_i (EC 6.4.1.2), no gene assigned.
- 2 a biotinylated [BCCP monomer] <-> a biotinylated [BCCP dimer] in the intracellular. MNXR22800_i, no gene assigned.
- pyruvate + glycerone phosphate <-> glycerone + phosphoenolpyruvate in the intracellular. Phosphoenolpyruvate:glycerone phosphotransferase (EC 2.7.1.121), encoded by MetaCyc_GHMR_892_MONOMER.
- oxaloacetate + a [citrate-lyase] (acetyl form) <-> a [citrate-lyase] (citryl form) in the intracellular. MNXR20228_i (EC 4.1.3.34), encoded by MetaCyc_GHMR_1819_MONOMER.
- citrate + a [citrate-lyase] (acetyl form) <-> a [citrate-lyase] (citryl form) + acetate in the intracellular. MNXR20229_i (EC 2.8.3.10), encoded by MetaCyc_GHMR_1819_MONOMER.
- 2 H(+) + acetate + L-selenocysteine zwitterion <-> H(+) + O-acetyl-L-serine zwitterion + hydrogen selenide in the intracellular. O3-Acetyl-L-serine acetate-lyase (adding hydrogen sulfide) (EC 2.5.1.47), encoded by MetaCyc_GHMR_1365_MONOMER.
- acetate + ATP + a [citrate-lyase] (thiol form) <-> diphosphate(3-) + AMP + a [citrate-lyase] (acetyl form) in the intracellular. MNXR20224_i (EC 6.2.1.22), no gene assigned.
- S-acetylphosphopantotheine(2-) + a [citrate-lyase] (thiol form) <-> D-pantetheine 4'-phosphate + a [citrate-lyase] (acetyl form) in the intracellular. MNXR19391_i (EC 2.3.1.49), no gene assigned.
- 6 H2O + a [citrate-lyase] (acetyl form) <-> 6 acetate + a [citrate-lyase] (thiol form) in the intracellular. MNXR20227_i (EC 3.1.2.16), no gene assigned.
- H(+) + 2 phosphate <-> diphosphate(3-) + H2O in the intracellular. diphosphate phosphohydrolase (EC 3.6.1.1), encoded by MetaCyc_GHMR_1524_MONOMER.
- diphosphate(3-) + AMP + 3-[(3aS,4S,7aS)-7a-methyl-1,5-dioxo-octahydro-1H-inden-4-yl]propanoyl-CoA <-> CoA + ATP + 9,17-dioxo-1,2,3,4,10,19-hexanorandrostan-5-oate in the intracellular. MNXR22341_i (EC 6.2.1.3), no gene assigned.